VITAMIN A METABOLISM in an organism or community that the file does not name
Subsystem of Automatically generated model for Zebrafish-Muscle-het - Zebrafish-Muscle-het (SimonLammmm/ad-pd-retinoid), a genome-scale metabolic model of an organism or community that the file does not name. It holds 7 reactions.
The model file names no subsystems; reactions are grouped by the subsystem or pathway that their identifiers have in BiGG, VMH, KEGG or MetaCyc, so a group may be only a fragment of its pathway.

- NAD+ + Retinol c ⇌ NADH + H+ + Retinal c in the cytoplasm. retinol:NAD+ oxidoreductase [cytosol] (EC 1.1.1.1), no gene assigned.
- Acyl-CoA [cytoplasm] + Retinol c [cytoplasm] → CoA [cytoplasm] + Retinyl ester [membrane]. Acyl-CoA:retinol O-acyltransferase [endoplasmic reticulum membrane] (EC 2.3.1.76), no gene assigned.
- H2O [cytoplasm] + Retinyl ester [membrane] → Fatty acid [cytoplasm] + Retinol cis 11 c [cytoplasm]. all-trans-retinyl ester isomerohydrolase [plasma membrane], no gene assigned.
- Retinol c ⇌ Retinol cis 11 c in the cytoplasm. Retinol isomerase [cytosol] (EC 5.2.1.7), no gene assigned.
- NADP+ + Retinol c → NADPH + H+ + Retinal c in the cytoplasm. retinol: NADP+ oxidoreductase [plasma membrane] (EC 1.1.1.62, 1.1.1.184), no gene assigned.
- NADP+ + Retinol cis 11 c → NADPH + H+ + Retinal 11 cis c in the endoplasmic reticulum lumen. 11-cis-retinol: NADP+ oxidoreductase [endoplasmic reticulum] (EC 1.1.1.-), no gene assigned.
- Phosphatidylcholine [endoplasmic reticulum membrane] + Retinol c [cytoplasm] → Retinyl ester [membrane] + 1-Lysophosphatidylcholine [membrane]. phosphatidylcholine:retinol O-acyltransferase [endoplasmic reticulum membrane] (EC 2.3.1.135), no gene assigned.